Path2Models BMID000000140338: Tropane, piperidine and pyridine alkaloid biosynthesis
Organism: Flexistipes sinusarabici (strain DSM 4947 / MAS 10)
2 reactions and 2 genes.
The model assigns no subsystems; reactions are grouped by the KEGG pathway of their KEGG reaction, so a group may be only a fragment of its pathway. Arrows are two-way because the pipeline did not curate directions.

1. L-Phenylalanine:2-oxoglutarate aminotransferase (MNXR32168_i), EC 2.6.1.1, 2.6.1.24, 2.6.1.42, 2.6.1.5, 2.6.1.57, 2.6.1.58, 2.6.1.60, 2.6.1.7, 2.6.1.9
   2-oxoglutarate + L-phenylalanine ⇌ keto-phenylpyruvate + L-glutamate  (intracellular)
   Genes: Flexsi_1843 or Flexsi_2202

2. L-phenylalanine:pyruvate aminotransferase (MNXR8072_i), EC 2.6.1.58
   pyruvate + L-phenylalanine ⇌ keto-phenylpyruvate + L-alanine zwitterion  (intracellular)
   Genes: Flexsi_1843 or Flexsi_2202

Genes: Flexsi_1843, Flexsi_2202